One subsystem of AGORA2 Escherichia coli FDA507, a genome-scale metabolic model of Escherichia coli FDA507, version 2.01: 205 reactions and 77 genes (part 2 of 2).

104. anteisoheptadecanoyl-phosphatidylserine decarboxylase, EC 4.1.1.65
   H+ + Phosphatidylserine (14-methyl-hexadecanoyl, anteiso-C17) → CO2 + Phosphatidylethanolamine (14-methyl-hexadecanoyl, anteiso-C17)  (cytosol)
   Genes: BD37_RS01145
   MetaNetX MNXR28690

105. isotetradecanoyl-glycerol-3-phosphate O-acyltransferase, EC 2.3.1.15
   Glycerol 3-phosphate + H+ + fa1coa,Iso-C14:0 CoA Isotetradecanoyl-CoA → 1-isotetradecanoyl-sn-glycerol 3-phosphate (12-methyl-tridecanoyl, iso-C14) + CoA  (cytosol)
   Genes: (WP_001272796.1 or BD37_RS01745) or (BD37_RS18135 and BD37_RS06775)
   MetaNetX MNXR28664

106. isotetradecanoyl-1-acylglycerol-3-phosphate O-acyltransferase, EC 2.3.1.51
   1-isotetradecanoyl-sn-glycerol 3-phosphate (12-methyl-tridecanoyl, iso-C14) + fa1coa,Iso-C14:0 CoA Isotetradecanoyl-CoA → CoA + H+ + 1,2-diisotetradecanoyl-sn-glycerol 3-phosphate (12-methyl-tridecanoyl, iso-C14)  (cytosol)
   Genes: WP_000965712.1 or WP_001412666.1 or BD37_RS06960
   MetaNetX MNXR28673

107. isotetradecanoyl-phosphatidate cytidylyltransferase, EC 2.7.7.41
   CTP + H+ + 1,2-diisotetradecanoyl-sn-glycerol 3-phosphate (12-methyl-tridecanoyl, iso-C14) → CDP-1,2-diisotetradecanoylglycerol (12-methyl-tridecanoyl, iso-C14) + Diphosphate  (cytosol)
   Genes: BD37_RS23980 or BD37_RS15605 or WP_000922446.1 or WP_000890958.1
   MetaNetX MNXR80503

108. isotetradecanoyl-CDPdiacylglycerolsn-glycerol-3-phosphate 3-phosphatidyltransferase, EC 2.7.8.5
   CDP-1,2-diisotetradecanoylglycerol (12-methyl-tridecanoyl, iso-C14) + Glycerol 3-phosphate → CMP + H+ + Phosphatidylglycerophosphate (12-methyltridecanoyl, iso-C14)  (cytosol)
   Genes: BD37_RS12740 or WP_001160187.1 or BD37_RS15610
   MetaNetX MNXR28718

109. isotetradecanoyl-Phosphatidylglycerophosphate phosphohydrolase, EC 3.1.3.27
   H2O + Phosphatidylglycerophosphate (12-methyltridecanoyl, iso-C14) → Phosphatidylglycerol (12-methyltridecanoyl, iso-C14) + phosphate  (cytosol)
   Genes: (BD37_RS22630 or WP_000154043.1) or (WP_001256538.1 or BD37_RS16145)
   MetaNetX MNXR28724

110. isotetradecanoyl-CDPdiacylglycerol-serine O-phosphatidyltransferase, EC 2.7.8.8
   CDP-1,2-diisotetradecanoylglycerol (12-methyl-tridecanoyl, iso-C14) + L-serine → CMP + H+ + Phosphatidylserine (12-methyl-tridecanoyl, iso-C14)  (cytosol)
   Genes: BD37_RS09005
   MetaNetX MNXR28685

111. isotetradecanoyl-phosphatidylserine decarboxylase, EC 4.1.1.65
   H+ + Phosphatidylserine (12-methyl-tridecanoyl, iso-C14) → CO2 + Phosphatidylethanolamine (12-methyl-tridecanoyl, iso-C14)  (cytosol)
   Genes: BD37_RS01145
   MetaNetX MNXR28691

112. isopentadecanoyl-glycerol-3-phosphate O-acyltransferase, EC 2.3.1.15
   Glycerol 3-phosphate + H+ + fa3coa,Iso-C15:0 CoA Isopentadecanoyl-CoA → 1-isopentadecanoyl-sn-glycerol 3-phosphate (13-methyl-tetradecanoyl, iso-C15) + CoA  (cytosol)
   Genes: (BD37_RS01745 or WP_001272796.1) or (BD37_RS06775 and BD37_RS18135)
   MetaNetX MNXR28665

113. isopentadecanoyl-1-acylglycerol-3-phosphate O-acyltransferase, EC 2.3.1.51
   1-isopentadecanoyl-sn-glycerol 3-phosphate (13-methyl-tetradecanoyl, iso-C15) + fa3coa,Iso-C15:0 CoA Isopentadecanoyl-CoA → CoA + H+ + 1,2-diisopentadecanoyl-sn-glycerol 3-phosphate (13-methyl-tetradecanoyl, iso-C15)  (cytosol)
   Genes: BD37_RS06960 or WP_000965712.1 or WP_001412666.1
   MetaNetX MNXR28674

114. isopentadecanoyl-phosphatidate cytidylyltransferase, EC 2.7.7.41
   CTP + H+ + 1,2-diisopentadecanoyl-sn-glycerol 3-phosphate (13-methyl-tetradecanoyl, iso-C15) → CDP-1,2-diisopentadecanoylglycerol (13-methyl-tetradecanoyl, iso-C15) + Diphosphate  (cytosol)
   Genes: BD37_RS15605 or BD37_RS23980 or WP_000922446.1 or WP_000890958.1
   MetaNetX MNXR80504

115. isopentadecanoyl-CDPdiacylglycerolsn-glycerol-3-phosphate 3-phosphatidyltransferase, EC 2.7.8.5
   CDP-1,2-diisopentadecanoylglycerol (13-methyl-tetradecanoyl, iso-C15) + Glycerol 3-phosphate → CMP + H+ + Phosphatidylglycerophosphate (13-methyltetradecanoyl, iso-C15)  (cytosol)
   Genes: BD37_RS15610 or BD37_RS12740 or WP_001160187.1
   MetaNetX MNXR28719

116. isopentadecanoyl-Phosphatidylglycerophosphate phosphohydrolase, EC 3.1.3.27
   H2O + Phosphatidylglycerophosphate (13-methyltetradecanoyl, iso-C15) → Phosphatidylglycerol (13-methyltetradecanoyl, iso-C15) + phosphate  (cytosol)
   Genes: (BD37_RS22630 or WP_000154043.1) or (BD37_RS16145 or WP_001256538.1)
   MetaNetX MNXR28725

117. isopentadecanoyl-CDPdiacylglycerol-serine O-phosphatidyltransferase, EC 2.7.8.8
   CDP-1,2-diisopentadecanoylglycerol (13-methyl-tetradecanoyl, iso-C15) + L-serine → CMP + H+ + Phosphatidylserine (13-methyl-tetradecanoyl, iso-C15)  (cytosol)
   Genes: BD37_RS09005
   MetaNetX MNXR28686

118. isopentadecanoyl-phosphatidylserine decarboxylase, EC 4.1.1.65
   H+ + Phosphatidylserine (13-methyl-tetradecanoyl, iso-C15) → CO2 + Phosphatidylethanolamine (13-methyl-tetradecanoyl, iso-C15)  (cytosol)
   Genes: BD37_RS01145
   MetaNetX MNXR28692

119. isohexadecanoyl-glycerol-3-phosphate O-acyltransferase, EC 2.3.1.15
   Glycerol 3-phosphate + H+ + fa6coa,Iso-C16:0 CoA Isohexadecanoyl-CoA → 1-isohexadecanoyl-sn-glycerol 3-phosphate (14-methyl-pentadecanoyl, iso-C16) + CoA  (cytosol)
   Genes: (WP_001272796.1 or BD37_RS01745) or (BD37_RS06775 and BD37_RS18135)
   MetaNetX MNXR28667

120. isohexadecanoyl-1-acylglycerol-3-phosphate O-acyltransferase, EC 2.3.1.51
   1-isohexadecanoyl-sn-glycerol 3-phosphate (14-methyl-pentadecanoyl, iso-C16) + fa6coa,Iso-C16:0 CoA Isohexadecanoyl-CoA → CoA + H+ + 1,2-diisohexadecanoyl-sn-glycerol 3-phosphate (14-methyl-pentadecanoyl, iso-C16)  (cytosol)
   Genes: WP_001412666.1 or WP_000965712.1 or BD37_RS06960
   MetaNetX MNXR28676

121. isohexadecanoyl-phosphatidate cytidylyltransferase, EC 2.7.7.41
   CTP + H+ + 1,2-diisohexadecanoyl-sn-glycerol 3-phosphate (14-methyl-pentadecanoyl, iso-C16) → CDP-1,2-diisohexadecanoylglycerol (14-methyl-pentadecanoyl, iso-C16) + Diphosphate  (cytosol)
   Genes: WP_000890958.1 or BD37_RS23980 or BD37_RS15605 or WP_000922446.1
   MetaNetX MNXR80506

122. isohexadecanoyl-CDPdiacylglycerolsn-glycerol-3-phosphate 3-phosphatidyltransferase, EC 2.7.8.5
   CDP-1,2-diisohexadecanoylglycerol (14-methyl-pentadecanoyl, iso-C16) + Glycerol 3-phosphate → CMP + H+ + Phosphatidylglycerophosphate (14-methylpentadecanoyl, iso-C16)  (cytosol)
   Genes: BD37_RS15610 or WP_001160187.1 or BD37_RS12740
   MetaNetX MNXR28721

123. isohexadecanoyl-Phosphatidylglycerophosphate phosphohydrolase, EC 3.1.3.27
   H2O + Phosphatidylglycerophosphate (14-methylpentadecanoyl, iso-C16) → Phosphatidylglycerol (14-methylpentadecanoyl, iso-C16) + phosphate  (cytosol)
   Genes: (BD37_RS22630 or WP_000154043.1) or (WP_001256538.1 or BD37_RS16145)
   MetaNetX MNXR28727

124. isohexadecanoyl-CDPdiacylglycerol-serine O-phosphatidyltransferase, EC 2.7.8.8
   CDP-1,2-diisohexadecanoylglycerol (14-methyl-pentadecanoyl, iso-C16) + L-serine → CMP + H+ + Phosphatidylserine (14-methyl-pentadecanoyl, iso-C16)  (cytosol)
   Genes: BD37_RS09005
   MetaNetX MNXR28688

125. isohexadecanoyl-phosphatidylserine decarboxylase, EC 4.1.1.65
   H+ + Phosphatidylserine (14-methyl-pentadecanoyl, iso-C16) → CO2 + Phosphatidylethanolamine (14-methyl-pentadecanoyl, iso-C16)  (cytosol)
   Genes: BD37_RS01145
   MetaNetX MNXR28694

126. isoheptadecanoyl-glycerol-3-phosphate O-acyltransferase, EC 2.3.1.15
   Glycerol 3-phosphate + fa11coa, Iso-C17:0 CoA Isoheptadecanoyl-CoA → 1-isoheptadecanoyl-sn-glycerol 3-phosphate (15-methyl-hexadecanoyl, iso-C17) + CoA  (cytosol)
   Genes: (WP_001272796.1 or BD37_RS01745) or (BD37_RS06775 and BD37_RS18135)
   MetaNetX MNXR28662

127. isoheptadecanoyl-1-acylglycerol-3-phosphate O-acyltransferase, EC 2.3.1.51
   1-isoheptadecanoyl-sn-glycerol 3-phosphate (15-methyl-hexadecanoyl, iso-C17) + fa11coa, Iso-C17:0 CoA Isoheptadecanoyl-CoA → CoA + 1,2-diisoheptadecanoyl-sn-glycerol 3-phosphate (15-methyl-hexadecanoyl, iso-C17)  (cytosol)
   Genes: BD37_RS06960 or WP_000965712.1 or WP_001412666.1
   MetaNetX MNXR28672

128. isoheptadecanoyl-phosphatidate cytidylyltransferase, EC 2.7.7.41
   CTP + H+ + 1,2-diisoheptadecanoyl-sn-glycerol 3-phosphate (15-methyl-hexadecanoyl, iso-C17) → CDP-1,2-diisoheptadecanoylglycerol (15-methyl-hexadecanoyl, iso-C17) + Diphosphate  (cytosol)
   Genes: WP_000922446.1 or BD37_RS23980 or BD37_RS15605 or WP_000890958.1
   MetaNetX MNXR80501

129. isoheptadecanoyl-CDPdiacylglycerolsn-glycerol-3-phosphate 3-phosphatidyltransferase, EC 2.7.8.5
   CDP-1,2-diisoheptadecanoylglycerol (15-methyl-hexadecanoyl, iso-C17) + Glycerol 3-phosphate → CMP + H+ + Phosphatidylglycerophosphate (15-methyl-hexadecanoyl, iso-C17)  (cytosol)
   Genes: BD37_RS12740 or WP_001160187.1 or BD37_RS15610
   MetaNetX MNXR28716

130. isoheptadecanoyl-Phosphatidylglycerophosphate phosphohydrolase, EC 3.1.3.27
   H2O + Phosphatidylglycerophosphate (15-methyl-hexadecanoyl, iso-C17) → Phosphatidylglycerol (15-methyl-hexadecanoyl, iso-C17) + phosphate  (cytosol)
   Genes: (BD37_RS22630 or WP_000154043.1) or (BD37_RS16145 or WP_001256538.1)
   MetaNetX MNXR28722

131. isoheptadecanoyl-CDPdiacylglycerol-serine O-phosphatidyltransferase, EC 2.7.8.8
   CDP-1,2-diisoheptadecanoylglycerol (15-methyl-hexadecanoyl, iso-C17) + L-serine → CMP + H+ + Phosphatidylserine (15-methyl-hexadecanoyl, iso-C17)  (cytosol)
   Genes: BD37_RS09005
   MetaNetX MNXR28683

132. isoheptadecanoyl-phosphatidylserine decarboxylase, EC 4.1.1.65
   H+ + Phosphatidylserine (15-methyl-hexadecanoyl, iso-C17) → CO2 + Phosphatidylethanolamine (15-methyl-hexadecanoyl, iso-C17)  (cytosol)
   Genes: BD37_RS01145
   MetaNetX MNXR28689

133. Glycerol-3-Phosphate Dehydrogenase (NAD), EC 1.1.1.94
   Glycerol 3-phosphate + NAD+ ⇌ Dihydroxyacetone phosphate + H+ + NADH  (cytosol)
   Genes: BD37_RS04075 or BD37_RS04075
   MetaNetX MNXR2438

134. Alkaline Phosphatase, EC 3.1.3.1
   Dihydroxyacetone phosphate + H2O → glycerone + phosphate  (cytosol)
   Genes: (WP_001301493.1 or BD37_RS22805) or (WP_000114286.1 or WP_000985542.1)
   MetaNetX MNXR662

135. Acyl-CoA:glycerone-phosphate O-acyltransferase
   Acyl coenzyme A + Dihydroxyacetone phosphate ⇌ 1-acylglycerone 3-phosphate(2-) + CoA + H+  (cytosol)
   Genes: WP_001122786.1 or BD37_RS01925

136. glycerol-3-phosphate dehydrogenase (NADP), EC 1.1.1.94
   Glycerol 3-phosphate + NADP+ → Dihydroxyacetone phosphate + H+ + NADPH  (cytosol)
   Genes: BD37_RS04075 or BD37_RS04075
   Rhea 11099; KEGG R00844; MetaNetX MNXR99877

137. glycerol-3-phosphate dehydrogenase (ubiquinone-8), EC 1.1.99.5
   Glycerol 3-phosphate + Ubiquinone-8 → Dihydroxyacetone phosphate + Ubiquinol-8  (cytosol)
   Genes: WP_000448121.1
   MetaNetX MNXR69074

138. glycerol-3-phosphate dehydrogenase (menaquinone-8), EC 1.1.99.5
   Glycerol 3-phosphate + Menaquinone 8 → Dihydroxyacetone phosphate + Menaquinol 8  (cytosol)
   Genes: BD37_RS05160 or ((BD37_RS10810 or WP_001209872.1) and (WP_000857257.1 or BD37_RS10815))
   MetaNetX MNXR26706

139. glycerol-3-phosphate dehydrogenase (demethylmenaquinone-8), EC 1.1.99.5
   2-Demethylmenaquinone 8 + Glycerol 3-phosphate → 2-Demethylmenaquinol 8 + Dihydroxyacetone phosphate  (cytosol)
   Genes: BD37_RS05160 or ((WP_001209872.1 or BD37_RS10810) and (BD37_RS10815 or WP_000857257.1))
   MetaNetX MNXR69075

140. glycerol 3 phosphate dehydrogenase FAD irreversible
   FAD + Glycerol 3-phosphate → Dihydroxyacetone phosphate + FADH2  (cytosol)
   Genes: (WP_001209872.1 or BD37_RS10810) or BD37_RS05160 or (BD37_RS10815 or WP_000857257.1) or WP_000448121.1

141. Glycerol:NADP+ Oxidoreductase, EC 1.1.1.72
   Glycerol + NADP+ ⇌ D-Glyceraldehyde + H+ + NADPH  (cytosol)
   Genes: WP_001186359.1

142. Phosphatidylserine syntase (n-C14:0), EC 2.7.8.8
   CDP-1,2-ditetradecanoylglycerol + L-serine → CMP + H+ + phosphatidylserine (ditetradecanoyl, n-C14:0)  (cytosol)
   Genes: BD37_RS09005
   MetaNetX MNXR69813

143. Phosphatidylserine decarboxylase (n-C14:0), EC 4.1.1.65
   H+ + phosphatidylserine (ditetradecanoyl, n-C14:0) → CO2 + phosphatidylethanolamine (ditetradecanoyl, n-C14:0)  (cytosol)
   Genes: BD37_RS01145
   MetaNetX MNXR69802

144. N-Acyl-L-amino-acid amidohydrolase
   N-Acyl-L-amino acid + H2O ⇌ R total + H+ + L-2-Amino acid  (cytosol)
   Genes: WP_001277793.1

145. 6-carboxyhexanoate-CoA ligase, EC 6.2.1.14
   ATP + CoA + Pimelate → AMP + Pimeloyl-CoA + Diphosphate  (cytosol)
   MetaNetX MNXR1141

146. diacylglycerol kinase (n-C12:0), EC 2.7.1.107
   1,2-Diacyl-sn-glycerol (didodecanoyl, n-C12:0) + ATP → ADP + H+ + 1,2-didodecanoyl-sn-glycerol 3-phosphate  (cytosol)
   Genes: BD37_RS01740 or WP_000002907.1 or BD37_RS18780 or WP_000024297.1
   MetaNetX MNXR94179

147. diacylglycerol kinase (n-C14:0), EC 2.7.1.107
   1,2-Diacyl-sn-glycerol (ditetradecanoyl, n-C14:0) + ATP → ADP + H+ + 1,2-ditetradecanoyl-sn-glycerol 3-phosphate  (cytosol)
   Genes: BD37_RS01740 or WP_000002907.1 or WP_000024297.1 or BD37_RS18780
   MetaNetX MNXR94180

148. diacylglycerol kinase (n-C14:1), EC 2.7.1.107
   1,2-Diacyl-sn-glycerol (ditetradec-7-enoyl, n-C14:1) + ATP → ADP + H+ + 1,2-ditetradec-7-enoyl-sn-glycerol 3-phosphate  (cytosol)
   Genes: BD37_RS18780 or WP_000002907.1 or WP_000024297.1 or BD37_RS01740
   MetaNetX MNXR94181

149. diacylglycerol kinase (n-C16:0), EC 2.7.1.107
   1,2-Diacyl-sn-glycerol (dihexadecanoyl, n-C16:0) + ATP → ADP + H+ + 1,2-dihexadecanoyl-sn-glycerol 3-phosphate  (cytosol)
   Genes: BD37_RS01740 or WP_000024297.1 or WP_000002907.1 or BD37_RS18780
   MetaNetX MNXR82117

150. diacylglycerol kinase (n-C16:1), EC 2.7.1.107
   1,2-Diacyl-sn-glycerol (dihexadec-9-enoyl, n-C16:1) + ATP → ADP + H+ + 1,2-dihexadec-9-enoyl-sn-glycerol 3-phosphate  (cytosol)
   Genes: WP_000002907.1 or WP_000024297.1 or BD37_RS18780 or BD37_RS01740
   MetaNetX MNXR94182

151. diacylglycerol kinase (n-C18:0), EC 2.7.1.107
   1,2-Diacyl-sn-glycerol (dioctadecanoyl, n-C18:0) + ATP → ADP + H+ + 1,2-dioctadecanoyl-sn-glycerol 3-phosphate  (cytosol)
   Genes: WP_000002907.1 or BD37_RS18780 or WP_000024297.1 or BD37_RS01740
   MetaNetX MNXR94183

152. diacylglycerol kinase (n-C18:1), EC 2.7.1.107
   1,2-Diacyl-sn-glycerol (dioctadec-11-enoyl, n-C18:1) + ATP → ADP + H+ + 1,2-dioctadec-11-enoyl-sn-glycerol 3-phosphate  (cytosol)
   Genes: BD37_RS01740 or WP_000002907.1 or WP_000024297.1 or BD37_RS18780
   MetaNetX MNXR94184

153. Ethanolamine-Phosphate Cytidylyltransferase, EC 2.7.7.14
   (2-Aminoethyl)phosphonate + CTP + H+ → CMP-2-aminoethylphosphonate + Diphosphate  (cytosol)
   Genes: BD37_RS21605

154. Glycerophosphodiester Phosphodiesterase (Glycerophosphocholine), EC 3.1.4.2, 3.1.4.46
   sn-Glycero-3-phosphocholine + H2O → Choline + Glycerol 3-phosphate + H+  (cytosol)
   Genes: (BD37_RS05045 or WP_000779084.1 or WP_000073575.1) or BD37_RS10825
   Rhea 16064; KEGG R01030; MetaNetX MNXR100410

155. Choline dehydrogenase (NADP)
   Choline + NADP+ ⇌ betaine aldehyde + H+ + NADPH  (cytosol)
   Genes: BD37_RS00660 or BD37_RS16730 or BD37_RS15280 or BD37_RS04170 or BD37_RS23075

156. Phosphatidylcholine:Sterol O-Acyltransferase, EC 2.3.1.43
   cholesterol + Phosphatidylcholine → lysophosphatidylcholine + cholesterol ester  (cytosol)
   Genes: WP_000118816.1 or BD37_RS20715
   Rhea 21207; KEGG R02114

157. Lysolecithin 2,3-acylmutase
   2-Acyl-Sn-Glycero-3-Phosphocholine ⇌ lysophosphatidylcholine  (cytosol)
   Genes: BD37_RS06205 or WP_000071140.1

158. anteisoheptadecanoyl-Diacylglycerol kinase, EC 2.7.1.107
   1,2-Dianteisoheptadecanoyl-sn-glycerol + ATP → ADP + H+ + 1,2-dianteisoheptadecanoyl-sn-glycerol 3-phosphate (14-methyl-hexadecanoyl, anteiso-C17)  (cytosol)
   Genes: BD37_RS18780 or WP_000002907.1 or WP_000024297.1 or BD37_RS01740
   MetaNetX MNXR28711

159. anteisopentadecanoyl-Diacylglycerol kinase, EC 2.7.1.107
   1,2-Dianteisopentadecanoyl-sn-glycerol + ATP → ADP + H+ + 1,2-dianteisopentadecanoyl-sn-glycerol 3-phosphate (12-methyl-tetradecanoyl, anteiso-C15)  (cytosol)
   Genes: BD37_RS01740 or WP_000024297.1 or WP_000002907.1 or BD37_RS18780
   MetaNetX MNXR28714

160. isoheptadecanoyl-Diacylglycerol kinase, EC 2.7.1.107
   1,2-Diisoheptadecanoyl-sn-glycerol + ATP → ADP + H+ + 1,2-diisoheptadecanoyl-sn-glycerol 3-phosphate (15-methyl-hexadecanoyl, iso-C17)  (cytosol)
   Genes: BD37_RS01740 or WP_000002907.1 or WP_000024297.1 or BD37_RS18780
   MetaNetX MNXR28710

161. isohexadecanoyl-Diacylglycerol kinase, EC 2.7.1.107
   1,2-Diisohexadecanoyl-sn-glycerol + ATP → ADP + H+ + 1,2-diisohexadecanoyl-sn-glycerol 3-phosphate (14-methyl-pentadecanoyl, iso-C16)  (cytosol)
   Genes: BD37_RS01740 or WP_000002907.1 or BD37_RS18780 or WP_000024297.1
   MetaNetX MNXR28715

162. isopentadecanoyl-Diacylglycerol kinase, EC 2.7.1.107
   1,2-Diisopentadecanoyl-sn-glycerol + ATP → ADP + H+ + 1,2-diisopentadecanoyl-sn-glycerol 3-phosphate (13-methyl-tetradecanoyl, iso-C15)  (cytosol)
   Genes: BD37_RS01740 or BD37_RS18780 or WP_000002907.1 or WP_000024297.1
   MetaNetX MNXR28713

163. isotetradecanoyl-Diacylglycerol kinase, EC 2.7.1.107
   1,2-Diisotetradecanoyl-sn-glycerol + ATP → ADP + H+ + 1,2-diisotetradecanoyl-sn-glycerol 3-phosphate (12-methyl-tridecanoyl, iso-C14)  (cytosol)
   Genes: BD37_RS01740 or WP_000024297.1 or WP_000002907.1 or BD37_RS18780
   MetaNetX MNXR28712

164. Lysophospholipase L1 (2-acylglycerophosphoethanolamine, n-C12:0), EC 3.1.1.5
   1-Acyl-sn-glycero-3-phosphoethanolamine (n-C12:0) + H2O → laurate + sn-Glycero-3-phosphoethanolamine + H+  (cytosol)
   Genes: BD37_RS02815 or WP_000487652.1
   MetaNetX MNXR94194

165. Glycerophosphodiester phosphodiesterase (Glycerophosphoethanolamine), EC 3.1.4.46
   sn-Glycero-3-phosphoethanolamine + H2O → Ethanolamine + Glycerol 3-phosphate + H+  (cytosol)
   Genes: (WP_000779084.1 or BD37_RS05045 or WP_000073575.1) or BD37_RS10825
   MetaNetX MNXR2803

166. Lysophospholipase L1 (2-acylglycerophosphoethanolamine, n-C14:0), EC 3.1.1.5
   1-Acyl-sn-glycero-3-phosphoethanolamine (n-C14:0) + H2O → sn-Glycero-3-phosphoethanolamine + H+ + tetradecanoate (n-C14:0)  (cytosol)
   Genes: WP_000487652.1 or BD37_RS02815
   MetaNetX MNXR3277

167. Lysophospholipase L1 (2-acylglycerophosphoethanolamine, n-C14:1), EC 3.1.1.5
   1-Acyl-sn-glycero-3-phosphoethanolamine (n-C14:1) + H2O → sn-Glycero-3-phosphoethanolamine + H+ + tetradecenoate (n-C14:1)  (cytosol)
   Genes: BD37_RS02815 or WP_000487652.1
   MetaNetX MNXR94195

168. Lysophospholipase L1 (2-acylglycerophosphoethanolamine, n-C16:0), EC 3.1.1.5
   1-Acyl-sn-glycero-3-phosphoethanolamine (n-C16:0) + H2O → sn-Glycero-3-phosphoethanolamine + H+ + Hexadecanoate (n-C16:0)  (cytosol)
   Genes: WP_000487652.1 or BD37_RS02815
   MetaNetX MNXR3279

169. Lysophospholipase L1 (2-acylglycerophosphoethanolamine, n-C16:1), EC 3.1.1.5
   1-Acyl-sn-glycero-3-phosphoethanolamine (n-C16:1) + H2O → sn-Glycero-3-phosphoethanolamine + H+ + Hexadecenoate (n-C16:1)  (cytosol)
   Genes: WP_000487652.1 or BD37_RS02815
   MetaNetX MNXR94196

170. Lysophospholipase L1 (2-acylglycerophosphoethanolamine, n-C18:0), EC 3.1.1.5
   1-Acyl-sn-glycero-3-phosphoethanolamine (n-C18:0) + H2O → sn-Glycero-3-phosphoethanolamine + H+ + octadecanoate (n-C18:0)  (cytosol)
   Genes: WP_000487652.1 or BD37_RS02815
   MetaNetX MNXR80382

171. Lysophospholipase L1 (2-acylglycerophosphoethanolamine, n-C18:1), EC 3.1.1.5
   1-Acyl-sn-glycero-3-phosphoethanolamine (n-C18:1) + H2O → sn-Glycero-3-phosphoethanolamine + H+ + octadecenoate (n-C18:1)  (cytosol)
   Genes: BD37_RS02815 or WP_000487652.1
   MetaNetX MNXR80383

172. Lysophospholipase L1 (2-acylglycerophosphoglycerol, n-C12:0), EC 3.1.1.5
   1-Acyl-sn-glycero-3-phosphoglycerol (n-C12:0) + H2O → laurate + Glycerophosphoglycerol + H+  (cytosol)
   Genes: WP_000487652.1 or BD37_RS02815
   MetaNetX MNXR94197

173. Glycerophosphodiester phosphodiesterase (Glycerophosphoglycerol), EC 3.1.4.46
   Glycerophosphoglycerol + H2O → Glycerol 3-phosphate + Glycerol + H+  (cytosol)
   Genes: (WP_000073575.1 or WP_000779084.1 or BD37_RS05045) or BD37_RS10825
   MetaNetX MNXR69183

174. Lysophospholipase L1 (2-acylglycerophosphoglycerol, n-C14:0), EC 3.1.1.5
   1-Acyl-sn-glycero-3-phosphoglycerol (n-C14:0) + H2O → Glycerophosphoglycerol + H+ + tetradecanoate (n-C14:0)  (cytosol)
   Genes: WP_000487652.1 or BD37_RS02815
   MetaNetX MNXR94198

175. Lysophospholipase L1 (2-acylglycerophosphoglycerol, n-C14:1), EC 3.1.1.5
   1-Acyl-sn-glycero-3-phosphoglycerol (n-C14:1) + H2O → Glycerophosphoglycerol + H+ + tetradecenoate (n-C14:1)  (cytosol)
   Genes: BD37_RS02815 or WP_000487652.1
   MetaNetX MNXR94199

176. Lysophospholipase L1 (2-acylglycerophosphoglycerol, n-C16:0), EC 3.1.1.5
   1-Acyl-sn-glycero-3-phosphoglycerol (n-C16:0) + H2O → Glycerophosphoglycerol + H+ + Hexadecanoate (n-C16:0)  (cytosol)
   Genes: BD37_RS02815 or WP_000487652.1
   MetaNetX MNXR94200

177. Lysophospholipase L1 (2-acylglycerophosphoglycerol, n-C16:1), EC 3.1.1.5
   1-Acyl-sn-glycero-3-phosphoglycerol (n-C16:1) + H2O → Glycerophosphoglycerol + H+ + Hexadecenoate (n-C16:1)  (cytosol)
   Genes: BD37_RS02815 or WP_000487652.1
   MetaNetX MNXR94201

178. Lysophospholipase L1 (2-acylglycerophosphoglycerol, n-C18:0), EC 3.1.1.5
   1-Acyl-sn-glycero-3-phosphoglycerol (n-C18:0) + H2O → Glycerophosphoglycerol + H+ + octadecanoate (n-C18:0)  (cytosol)
   Genes: BD37_RS02815 or WP_000487652.1
   MetaNetX MNXR94202

179. Lysophospholipase L1 (2-acylglycerophosphoglycerol, n-C18:1), EC 3.1.1.5
   1-Acyl-sn-glycero-3-phosphoglycerol (n-C18:1) + H2O → Glycerophosphoglycerol + H+ + octadecenoate (n-C18:1)  (cytosol)
   Genes: BD37_RS02815 or WP_000487652.1
   MetaNetX MNXR69346

180. Lysophospholipase L2 (2-acylglycerophosphotidate, n-C12:0), EC 3.1.1.5
   2-dodecanoyl-sn-glycerol 3-phosphate + H2O → laurate + Glycerol 3-phosphate + 2 H+  (cytosol)
   Genes: BD37_RS02815 or WP_000487652.1
   MetaNetX MNXR69347

181. Lysophospholipase L2 (2-acylglycerophosphotidate, n-C14:0), EC 3.1.1.5
   2-tetradecanoyl-sn-glycerol 3-phosphate + H2O → Glycerol 3-phosphate + 2 H+ + tetradecanoate (n-C14:0)  (cytosol)
   Genes: WP_000487652.1 or BD37_RS02815
   MetaNetX MNXR69348

182. Lysophospholipase L2 (2-acylglycerophosphotidate, n-C14:1), EC 3.1.1.5
   2-tetradec-7-enoyl-sn-glycerol 3-phosphate + H2O → Glycerol 3-phosphate + 2 H+ + tetradecenoate (n-C14:1)  (cytosol)
   Genes: BD37_RS02815 or WP_000487652.1
   MetaNetX MNXR69349

183. Lysophospholipase L2 (2-acylglycerophosphotidate, n-C16:0), EC 3.1.1.5
   2-hexadecanoyl-sn-glycerol 3-phosphate + H2O → Glycerol 3-phosphate + 2 H+ + Hexadecanoate (n-C16:0)  (cytosol)
   Genes: WP_000487652.1 or BD37_RS02815
   MetaNetX MNXR83224

184. Lysophospholipase L2 (2-acylglycerophosphotidate, n-C16:1), EC 3.1.1.5
   2-hexadec-9-enoyl-sn-glycerol 3-phosphate + H2O → Glycerol 3-phosphate + 2 H+ + Hexadecenoate (n-C16:1)  (cytosol)
   Genes: BD37_RS02815 or WP_000487652.1
   MetaNetX MNXR80385

185. Lysophospholipase L2 (2-acylglycerophosphotidate, n-C18:0), EC 3.1.1.5
   2-octadecanoyl-sn-glycerol 3-phosphate + H2O → Glycerol 3-phosphate + 2 H+ + octadecanoate (n-C18:0)  (cytosol)
   Genes: BD37_RS02815 or WP_000487652.1
   MetaNetX MNXR83225

186. Lysophospholipase L2 (2-acylglycerophosphotidate, n-C18:1), EC 3.1.1.5
   2-octadec-11-enoyl-sn-glycerol 3-phosphate + H2O → Glycerol 3-phosphate + 2 H+ + octadecenoate (n-C18:1)  (cytosol)
   Genes: BD37_RS02815 or WP_000487652.1
   MetaNetX MNXR69352

187. Lysophospholipase L2 (2-acylglycerophosphoethanolamine, n-C12:0), EC 3.1.1.5
   2-Acyl-sn-glycero-3-phosphoethanolamine (n-C12:0) + H2O → laurate + sn-Glycero-3-phosphoethanolamine + H+  (cytosol)
   Genes: BD37_RS02815 or WP_000487652.1
   MetaNetX MNXR94217

188. Lysophospholipase L2 (2-acylglycerophosphoethanolamine, n-C14:0), EC 3.1.1.5
   2-Acyl-sn-glycero-3-phosphoethanolamine (n-C14:0) + H2O → sn-Glycero-3-phosphoethanolamine + H+ + tetradecanoate (n-C14:0)  (cytosol)
   Genes: WP_000487652.1 or BD37_RS02815
   MetaNetX MNXR3312

189. Lysophospholipase L2 (2-acylglycerophosphoethanolamine, n-C14:1), EC 3.1.1.5
   2-Acyl-sn-glycero-3-phosphoethanolamine (n-C14:1) + H2O → sn-Glycero-3-phosphoethanolamine + H+ + tetradecenoate (n-C14:1)  (cytosol)
   Genes: WP_000487652.1 or BD37_RS02815
   MetaNetX MNXR94218

190. Lysophospholipase L2 (2-acylglycerophosphoethanolamine, n-C16:0), EC 3.1.1.5
   2-Acyl-sn-glycero-3-phosphoethanolamine (n-C16:0) + H2O → sn-Glycero-3-phosphoethanolamine + H+ + Hexadecanoate (n-C16:0)  (cytosol)
   Genes: WP_000487652.1 or BD37_RS02815
   MetaNetX MNXR69370

191. Lysophospholipase L2 (2-acylglycerophosphoethanolamine, n-C16:1), EC 3.1.1.5
   2-Acyl-sn-glycero-3-phosphoethanolamine (n-C16:1) + H2O → sn-Glycero-3-phosphoethanolamine + H+ + Hexadecenoate (n-C16:1)  (cytosol)
   Genes: BD37_RS02815 or WP_000487652.1
   MetaNetX MNXR94219

192. Lysophospholipase L2 (2-acylglycerophosphoethanolamine, n-C18:0), EC 3.1.1.5
   2-Acyl-sn-glycero-3-phosphoethanolamine (n-C18:0) + H2O → sn-Glycero-3-phosphoethanolamine + H+ + octadecanoate (n-C18:0)  (cytosol)
   Genes: WP_000487652.1 or BD37_RS02815
   MetaNetX MNXR69371

193. Lysophospholipase L2 (2-acylglycerophosphoethanolamine, n-C18:1), EC 3.1.1.5
   2-Acyl-sn-glycero-3-phosphoethanolamine (n-C18:1) + H2O → sn-Glycero-3-phosphoethanolamine + H+ + octadecenoate (n-C18:1)  (cytosol)
   Genes: BD37_RS02815 or WP_000487652.1
   MetaNetX MNXR94220

194. Lysophospholipase L2 (2-acylglycerophosphoglycerol, n-C12:0), EC 3.1.1.5
   2-Acyl-sn-glycero-3-phosphoglycerol (n-C12:0) + H2O → laurate + Glycerophosphoglycerol + H+  (cytosol)
   Genes: WP_000487652.1 or BD37_RS02815
   MetaNetX MNXR94221

195. Lysophospholipase L2 (2-acylglycerophosphoglycerol, n-C14:0), EC 3.1.1.5
   2-Acyl-sn-glycero-3-phosphoglycerol (n-C14:0) + H2O → Glycerophosphoglycerol + H+ + tetradecanoate (n-C14:0)  (cytosol)
   Genes: WP_000487652.1 or BD37_RS02815
   MetaNetX MNXR94222

196. Lysophospholipase L2 (2-acylglycerophosphoglycerol, n-C14:1), EC 3.1.1.5
   2-Acyl-sn-glycero-3-phosphoglycerol (n-C14:1) + H2O → Glycerophosphoglycerol + H+ + tetradecenoate (n-C14:1)  (cytosol)
   Genes: WP_000487652.1 or BD37_RS02815
   MetaNetX MNXR94223

197. Lysophospholipase L2 (2-acylglycerophosphoglycerol, n-C16:0), EC 3.1.1.5
   2-Acyl-sn-glycero-3-phosphoglycerol (n-C16:0) + H2O → Glycerophosphoglycerol + H+ + Hexadecanoate (n-C16:0)  (cytosol)
   Genes: WP_000487652.1 or BD37_RS02815
   MetaNetX MNXR94224

198. Lysophospholipase L2 (2-acylglycerophosphoglycerol, n-C16:1), EC 3.1.1.5
   2-Acyl-sn-glycero-3-phosphoglycerol (n-C16:1) + H2O → Glycerophosphoglycerol + H+ + Hexadecenoate (n-C16:1)  (cytosol)
   Genes: WP_000487652.1 or BD37_RS02815
   MetaNetX MNXR94225

199. Lysophospholipase L2 (2-acylglycerophosphoglycerol, n-C18:0), EC 3.1.1.5
   2-Acyl-sn-glycero-3-phosphoglycerol (n-C18:0) + H2O → Glycerophosphoglycerol + H+ + octadecanoate (n-C18:0)  (cytosol)
   Genes: WP_000487652.1 or BD37_RS02815
   MetaNetX MNXR94226

200. Lysophospholipase L2 (2-acylglycerophosphoglycerol, n-C18:1), EC 3.1.1.5
   2-Acyl-sn-glycero-3-phosphoglycerol (n-C18:1) + H2O → Glycerophosphoglycerol + H+ + octadecenoate (n-C18:1)  (cytosol)
   Genes: BD37_RS02815 or WP_000487652.1
   MetaNetX MNXR94227

201. Serine-phosphoethanolamine ethanolaminephosphohydrolase
   H2O + Serine phosphoethanolamine ⇌ O-phosphonatoethanaminium(1-) + H+ + L-serine  (cytosol)
   Genes: BD37_RS06880

202. Phosphoethanolamine Cytidyltransferase, EC 2.7.7.14
   CTP + O-phosphonatoethanaminium(1-) + H+ → CDP-ethanolamine(1-) + Diphosphate  (cytosol)
   Genes: BD37_RS21605
   Rhea 24595; KEGG R02038; MetaNetX MNXR102498

203. Alkyl Acylglycerol Phosphoethanolamine Transferase
   1-alkyl 2-acylglycerol + CDP-ethanolamine(1-) + H+ → 1-alkyl 2-acylglycerol 3-phosphoethanolamine + CMP + H2O  (cytosol)
   Genes: WP_000964134.1 or BD37_RS24385

204. S-Adenosyl-L-Methionine:Ethanolamine-Phosphate N-Methyltransferase, EC 2.1.1.103
   S-Adenosyl-L-methionine + O-phosphonatoethanaminium(1-) ⇌ N-methylethanolaminium phosphate(1-) + S-Adenosyl-L-homocysteine + H+  (cytosol)
   Genes: WP_000139119.1
   KEGG R02037; MetaNetX MNXR105345

205. CTP:N-methylethanolamine-phosphate cytidylyltransferase
   N-methylethanolaminium phosphate(1-) + CTP + H+ ⇌ CDP-N-methylethanolamine + Diphosphate  (cytosol)
   Genes: WP_000246158.1 or BD37_RS08355

Subsystem: Glycerophospholipid metabolism